One subsystem of 17428 (SBRG/Pseudomonas_putida_GEMs), a genome-scale metabolic model of an organism or community that the file does not name: 9 reactions and 3 genes.
The model file names no subsystems; reactions are grouped by the subsystem or pathway that their identifiers have in BiGG, VMH, KEGG or MetaCyc, so a group may be only a fragment of its pathway.

1. D Amino acid dehydrogenase tyr D, EC 1.4.99.1
   FAD + H2O + D Tyrosine -> 3-(4-Hydroxyphenyl)pyruvate + FADH2 + Ammonium  (cytosol)
   Genes: PP_5270 or PP_2246

2. D Amino acid dehydrogenase val D, EC 1.4.99.1
   FAD + H2O + D Valine -> 3-Methyl-2-oxobutanoate + FADH2 + Ammonium  (cytosol)
   Genes: PP_5270 or PP_2246

3. D Amino acid dehydrogenase arg D, EC 1.4.99.1
   D-Arginine + FAD + H2O -> 2-Oxoarginine + FADH2 + Ammonium  (cytosol)
   Genes: PP_5270 or PP_2246

4. D Amino acid dehydrogenase leu D, EC 1.4.99.1
   FAD + H2O + D Leucine -> 4-Methyl-2-oxopentanoate + FADH2 + Ammonium  (cytosol)
   Genes: PP_5270 or PP_2246

5. D Amino acid dehydrogenase D met, EC 1.4.99.1
   FAD + H2O + D-Methionine -> 2-keto-4-methylthiobutyrate + FADH2 + Ammonium  (cytosol)
   Genes: PP_5270 or PP_2246

6. D Amino acid dehydrogenase orn D, EC 1.4.99.1
   FAD + H2O + D-Ornithine -> 5-Amino-2-oxopentanoate + FADH2 + Ammonium  (cytosol)
   Genes: PP_5270 or PP_2246

7. D Amino acid dehydrogenase pro D, EC 1.4.99.1
   FAD + D-Proline -> 1-Pyrroline-2-carboxylate + FADH2 + H+  (cytosol)
   Genes: PP_5270 or PP_2246

8. Delta1 piperideine 2 carboxylate reductase, EC 1.5.1.21
   1-Pyrroline-2-carboxylate + 2 H+ + NADPH -> NADP+ + L-Proline  (cytosol)
   Genes: PP_3591

9. D Amino acid dehydrogenase ser D, EC 1.4.99.1
   FAD + H2O + D-Serine -> FADH2 + Hydroxypyruvate + Ammonium  (cytosol)
   Genes: PP_5270

Subsystem: Alternate Carbon and Nitrogen source, D Amino acids Metabolism